Pathway: Ubiquinone and other terpenoid-quinone biosynthesis - Lactococcus lactis subsp. cremoris SK11
KEGG pathway llc00130
Organism: Lactococcus lactis subsp. cremoris SK11 (Prokaryotes > Bacteria > Bacilli > Lactococcus)
The steps and any description are KEGG's general ones. This genome's genes are matched to them by orthology.
Class: Metabolism > Metabolism of cofactors and vitamins

Ubiquinone (UQ), also called coenzyme Q, and plastoquinone (PQ) are electron carriers in oxidative phosphorylation and photosynthesis, respectively. The quinoid nucleus of ubiquinone is derived from the shikimate pathway; 4-hydroxybenzoate is directly formed from chorismate in bacteria, while it can be formed from either chorismate or tyrosine in yeast. The following biosynthesis of terpenoid moiety involves reactions of prenylation, decarboxylation, and three hydroxylations alternating with three methylations. The order of these reactions are somewhat different between bacteria and yeast. Phylloquinone (vitamin K1), menaquinone (vitamin K2), and tocopherol (vitamin E) are fat-soluble vitamins. Phylloquinone is a compound present in all photosynthetic plants serving as a cofactor for photosystem I-mediated electron transport. Menaquinone is an obligatory component of the electron-transfer pathway in bacteria.

Menaquinone biosynthesis, chorismate (+ polyprenyl-PP) => menaquinol (module M00116, complete in this genome):
1) Chorismate <=> Isochorismate (R01717, EC 5.4.4.2). Catalysed by menaquinone-specific isochorismate synthase: LACR_0774.
2) Isochorismate => 2-Succinyl-5-enolpyruvyl-6-hydroxy-3-cyclohexene-1-carboxylate. Isochorismate + 2-Oxoglutarate <=> 2-Succinyl-5-enolpyruvyl-6-hydroxy-3-cyclohexene-1-carboxylate + CO2 (R08165, EC 2.2.1.9). Catalysed by 2-succinyl-5-enolpyruvyl-6-hydroxy-3-cyclohexene-1-carboxylate synthase: LACR_0773.
3) 2-Succinyl-5-enolpyruvyl-6-hydroxy-3-cyclohexene-1-carboxylate => (1R,6R)-6-Hydroxy-2-succinylcyclohexa-2,4-diene-1-carboxylate. 2-Succinyl-5-enolpyruvyl-6-hydroxy-3-cyclohexene-1-carboxylate <=> (1R,6R)-6-Hydroxy-2-succinylcyclohexa-2,4-diene-1-carboxylate + Pyruvate (R08166, EC 4.2.99.20). Catalysed by 2-succinyl-6-hydroxy-2,4-cyclohexadiene-1-carboxylate synthase: LACR_0772.
4) (1R,6R)-6-Hydroxy-2-succinylcyclohexa-2,4-diene-1-carboxylate => 2-Succinylbenzoate. 2-Succinylbenzoate + H2O <=> (1R,6R)-6-Hydroxy-2-succinylcyclohexa-2,4-diene-1-carboxylate (R04031, EC 4.2.1.113). Catalysed by o-succinylbenzoate synthase: LACR_0769.
5) 2-Succinylbenzoate => 2-Succinylbenzoyl-CoA. ATP + 2-Succinylbenzoate + CoA <=> AMP + Diphosphate + 2-Succinylbenzoyl-CoA (R04030, EC 6.2.1.26). Catalysed by o-succinylbenzoate---CoA ligase: LACR_0770.
6) 2-Succinylbenzoyl-CoA <=> 1,4-Dihydroxy-2-naphthoyl-CoA. 2-Succinylbenzoyl-CoA <=> 1,4-Dihydroxy-2-naphthoyl-CoA + H2O (R07263, EC 4.1.3.36). Catalysed by naphthoate synthase: LACR_0771.
7) 1,4-Dihydroxy-2-naphthoyl-CoA => 1,4-Dihydroxy-2-naphthoate. 1,4-Dihydroxy-2-naphthoyl-CoA + H2O <=> 1,4-Dihydroxy-2-naphthoate + CoA (R07262, EC 3.1.2.28). Catalysed by 1,4-dihydroxy-2-naphthoyl-CoA hydrolase: LACR_0767.
8) 1,4-Dihydroxy-2-naphthoate + all-trans-Polyprenyl diphosphate => Demethylmenaquinol. all-trans-Polyprenyl diphosphate + 1,4-Dihydroxy-2-naphthoate <=> Demethylmenaquinol + Diphosphate + CO2 (R10757, EC 2.5.1.74). Catalysed by 1,4-dihydroxy-2-naphthoate polyprenyltransferase: LACR_0191.
9) Demethylmenaquinol => Menaquinol. Demethylmenaquinol + S-Adenosyl-L-methionine <=> Menaquinol + S-Adenosyl-L-homocysteine (R09736, EC 2.1.1.163). Catalysed by demethylmenaquinone methyltransferase / 2-methoxy-6-polyprenyl-1,4-benzoquinol methylase: LACR_1836.

Further reactions:
- 2-Methoxy-6-all-trans-polyprenyl-1,4-benzoquinol => 5-Methoxy-2-methyl-3-(all-trans-polyprenyl)benzene-1,4-diol. S-Adenosyl-L-methionine + 2-Methoxy-6-all-trans-polyprenyl-1,4-benzoquinol <=> S-Adenosyl-L-homocysteine + 5-Methoxy-2-methyl-3-(all-trans-polyprenyl)benzene-1,4-diol (R09737, EC 2.1.1.201). Catalysed by demethylmenaquinone methyltransferase / 2-methoxy-6-polyprenyl-1,4-benzoquinol methylase: LACR_1836.
- Phylloquinone => Phylloquinol. Phylloquinone + NADH + H+ <=> Phylloquinol + NAD+ (R03816, EC 1.6.5.2). Catalysed by NAD(P)H dehydrogenase (quinone): LACR_2475.
- Menaquinone => Menaquinol. Menaquinone + H+ + NADH <=> Menaquinol + NAD+ (R02964, EC 1.6.5.2). Catalysed by NAD(P)H dehydrogenase (quinone): LACR_2475.
- 2-Polyprenyl-6-methoxy-1,4-benzoquinone + S-Adenosyl-L-methionine <=> 2-Polyprenyl-3-methyl-6-methoxy-1,4-benzoquinone + S-Adenosyl-L-homocysteine (R08774). Catalysed by demethylmenaquinone methyltransferase / 2-methoxy-6-polyprenyl-1,4-benzoquinol methylase: LACR_1836.

Modules complete in this genome:
- Menaquinone biosynthesis, chorismate (+ polyprenyl-PP) => menaquinol (M00116)
